One subsystem of Path2Models BMID000000140284, a genome-scale metabolic model of Brevundimonas subvibrioides (strain ATCC 15264 / DSM 4735 / LMG 14903 / NBRC 16000 / CB 81): 7 reactions and 10 genes.
The model assigns no subsystems; reactions are grouped by the KEGG pathway of their KEGG reaction, so a group may be only a fragment of its pathway. Arrows are two-way because the pipeline did not curate directions.

1. biphenyl,NADH2:oxygen oxidoreductase (2,3-hydroxylating), EC 1.14.12.18
   H(+) + NADH(2-) + biphenyl + dioxygen <-> (1S,2R)-3-phenylcyclohexa-3,5-diene-1,2-diol + NAD(+)  (intracellular)
   Genes: Bresu_1559

2. biphenyl,NADH:oxygen oxidoreductase (2,3-hydroxylating), EC 1.14.12.18
   H(+) + biphenyl + dioxygen + NADPH <-> (1S,2R)-3-phenylcyclohexa-3,5-diene-1,2-diol + NADP(+)  (intracellular)
   Genes: Bresu_1559

3. R05262, EC 1.14.12.18
   H(+) + dioxygen + NADPH + 4-chlorobiphenyl <-> NADP(+) + (1S,2R)-3-(4-chlorophenyl)cyclohexa-3,5-diene-1,2-diol  (intracellular)
   Genes: Bresu_1559

4. biphenyl,NADH:oxygen oxidoreductase (2,3-hydroxylating), EC 1.14.12.18
   H(+) + NADH(2-) + dioxygen + 4-chlorobiphenyl <-> (1S,2R)-3-(4-chlorophenyl)cyclohexa-3,5-diene-1,2-diol + NAD(+)  (intracellular)
   Genes: Bresu_1559

5. acetaldehyde:NAD+ oxidoreductase (CoA-acetylating), EC 1.2.1.10
   H(+) + NADH(2-) + acetyl-CoA(4-) <-> CoA + acetaldehyde + NAD(+)  (intracellular)
   Genes: MetaCyc_GHJJ_168_MONOMER or MetaCyc_GHJJ_335_MONOMER or MetaCyc_GHJJ_908_MONOMER or MetaCyc_GHJJ_2038_MONOMER or MetaCyc_GHJJ_2080_MONOMER or MetaCyc_GHJJ_2163_MONOMER or MetaCyc_GHJJ_2461_MONOMER or MetaCyc_GHJJ_3001_MONOMER

6. 4-Oxalocrotonate carboxy-lyase, EC 4.1.1.77
   H(+) + (3E)-2-oxohex-3-enedioate <-> CO(2) + 2-Hydroxy-2,4-pentadienoate  (intracellular)

7. R02601, EC 4.2.1.-, 4.2.1.80
   H2O + 2-Hydroxy-2,4-pentadienoate <-> 4-hydroxy-2-oxopentanoate  (intracellular)
   Genes: Bresu_3164

Subsystem: Dioxin degradation